Gut microbiome atlas model msp_0537: One carbon pool by folate
Organism: Alistipes sp. An31A & Marseille-P5061 & UBA1813 (metagenomic species pangenome msp_0537)
17 reactions.
The model file names no subsystems; reactions are grouped by the subsystem or pathway that their identifiers have in BiGG, VMH, KEGG or MetaCyc, so a group may be only a fragment of its pathway.

- NADH + H+ + Dihydrofolate => NAD + Tetrahydrofolate in the cytosol. 5,6,7,8-Tetrahydrofolate:NAD+ oxidoreductase (EC 1.5.1.3), no gene assigned.
- ATP + Formate + Tetrahydrofolate => ADP + Phosphate + 10-Formyltetrahydrofolate in the cytosol. Formate:tetrahydrofolate ligase (ADP-forming) (EC 3.5.4.9, 6.3.4.3), no gene assigned.
- H2O + 5-10-Methenyltetrahydrofolate <=> H+ + 10-Formyltetrahydrofolate in the cytosol. 5,10-Methenyltetrahydrofolate 5-hydrolase(decyclizing) (EC 3.5.4.9, 6.3.4.3), no gene assigned.
- 10-Formyltetrahydrofolate + L-Methionyl-tRNA => H+ + Tetrahydrofolate + N-Formylmethionyl-tRNA in the cytosol. 10-Formyltetrahydrofolate:L-methionyl-tRNA N-formyltransferase (EC 2.1.2.9), no gene assigned.
- 2 NADP + Tetrahydrofolate => 2 NADPH + 2 H+ + Folate in the cytosol. dihydrofolate reductase (EC 1.5.1.3), no gene assigned.
- 2 NAD + Tetrahydrofolate <=> 2 NADH + 2 H+ + Folate in the cytosol. 5,6,7,8-Tetrahydrofolate:NAD+ oxidoreductase (EC 1.5.1.3), no gene assigned.
- NADPH + H+ + Dihydrofolate => NADP + Tetrahydrofolate in the cytosol. 5,6,7,8-Tetrahydrofolate:NADP+ oxidoreductase (EC 1.5.1.3), no gene assigned.
- NADP + 5-10-Methylenetetrahydrofolate <=> NADPH + 5-10-Methenyltetrahydrofolate in the cytosol. 5,10-methylenetetrahydrofolate:NADP+ oxidoreductase (EC 1.5.1.5), no gene assigned.
- H2O + 5-10-Methenyltetrahydrofolate <=> H+ + 5-Formyltetrahydrofolate in the cytosol. S-Aminomethyldihydrolipoylprotein:(6S)-tetrahydrofolate (EC 2.1.2.10), no gene assigned.
- ATP + 5-Formyltetrahydrofolate => ADP + Phosphate + 5-10-Methenyltetrahydrofolate in the cytosol. 5-Formyltetrahydrofolate cyclo-ligase (ADP-forming) (EC 6.3.3.2), no gene assigned.
- H2O + 5-10-Methenyltetrahydrofolate + GAR => 2 H+ + Tetrahydrofolate + N-Formyl-GAR in the cytosol. rxn03005 (EC 2.1.2.2), no gene assigned.
- L-Glutamate + 5-Formyltetrahydrofolate => H+ + Tetrahydrofolate + N-Formyl-L-glutamate in the cytosol. 5-Formyltetrahydrofolate:L-glutamate N-formiminotransferase (EC 2.1.2.5), no gene assigned.
- NADPH + H+ + 5-10-Methylenetetrahydrofolate => NADP + 5-Methyltetrahydrofolate in the cytosol. 5-methyltetrahydrofolate:NADP+ oxidoreductase (EC 1.5.1.20, 1.7.99.5), no gene assigned.
- NAD + Dihydrofolate => NADH + H+ + Folate in the cytosol. Dihydrofolate:NAD+ oxidoreductase (EC 1.5.1.3), no gene assigned.
- NADP + Dihydrofolate => NADPH + H+ + Folate in the cytosol. Dihydrofolate:NADP+ oxidoreductase (EC 1.5.1.3), no gene assigned.
- 2 H+ + 5-Formiminotetrahydrofolate => NH3 + 5-10-Methenyltetrahydrofolate in the cytosol. 5-Formiminotetrahydrofolate ammonia-lyase (cyclizing) (EC 4.3.1.4), no gene assigned.
- NADH + H+ + 5-10-Methylenetetrahydrofolate => NAD + 5-Methyltetrahydrofolate in the cytosol. 5-methyltetrahydrofolate:NAD+ oxidoreductase (EC 1.5.1.20), no gene assigned.